One subsystem of ihsTLRv2 (opencobra/cobratoolbox), a genome-scale metabolic model of an organism or community that the file does not name: 124 reactions and 109 genes.
The model file names no subsystems; reactions are grouped by the subsystem or pathway that their identifiers have in BiGG, VMH, KEGG or MetaCyc, so a group may be only a fragment of its pathway.

1. AcCoA transporter
   Acetyl-CoA [extracellular space] <=> Acetyl-CoA [cytosol]

2. ADP transporter, lysosome
   ADP [cytosol] <=> ADP [compartment l]

3. ADP transporter, nucleus
   ADP [cytosol] <=> ADP [compartment n]

4. Akt transport
   Akt (2 phosphorylated) [cytosol] => Akt (2 phosphorylated) [compartment n]
   Genes: 207 or 10000 or 208

5. ATP transporter, lysosome
   ATP [cytosol] <=> ATP [compartment l]

6. Bcl-3 transport
   B-cell CLL/lymphoma 3 [cytosol] <=> B-cell CLL/lymphoma 3 [compartment n]
   Genes: 602

7. CaM/CaMK2 transport
   Calmodulin/calmodulin-dependent kinase 2 (phosphorylated) [cytosol] => Calmodulin/calmodulin-dependent kinase 2 (phosphorylated) [compartment n]
   Genes: (801 or 805 or 808) and (815 or 816 or 817 or 818) and (815 or 816 or 817 or 818) and (815 or 816 or 817 or 818) and (815 or 816 or 817 or 818)

8. CaM/CaMK2 transport 2
   Calmodulin/calmodulin-dependent kinase 2 complex [compartment n] => Calmodulin/calmodulin-dependent kinase 2 complex [cytosol]
   Genes: (801 or 805 or 808) and (815 or 816 or 817 or 818) and (815 or 816 or 817 or 818) and (815 or 816 or 817 or 818) and (815 or 816 or 817 or 818)

9. CoA transporter
   CoA [extracellular space] <=> CoA [cytosol]

10. EEA1(dimer)-PI(3)P binding
   early endosome antigen 1 (dimer) [cytosol] + 1-Phosphatidyl-1D-myo-inositol 3-phosphate (Homo sapiens) [cytosol] => EEA1(dimer)/PI3P complex [compartment v]
   Genes: 8411

11. NSF/stxn13-GTP/Rab5-EEA1/PI(3)P binding
   EEA1(dimer)/PI3P complex [compartment v] + NSF/Syntaxin 13 complex [cytosol] + Ras-associated GTP-binding protein Rab5/gtp complex [cytosol] => NSF/Syntaxin 13/EEA1 (dimer)/PI3P/Rab5/GTP complex [compartment v]
   Genes: 23673 and 4905 and (5869 or 5878 or 5868) and 8411

12. gp91-p22 phox binding
   gp91-phox protein [cytosol] + p22-phox protein [cytosol] => gp91/p22-phox protein complex [compartment v]
   Genes: 1536 and 1535

13. gp91/p22-p40-p47-p67-Rac1/GTP binding
   p40-phox protein [cytosol] + p67-phox protein [cytosol] + gp91/p22-phox protein complex [compartment v] + Rho family small GTP-binding protein Rac1/gtp complex [cytosol] + p47-phox protein (8 phosphorylated) [cytosol] => gp91/p22/p40/p47 (8 phosphorylated)/p67PHOX/Rac1/GTP complex [compartment v]
   Genes: 4689 and 653361 and 4688 and 5879 and 1536 and 1535

14. gp91/p22-p40-p47-p67-Rac1/GTP binding 2
   p40-phox protein [cytosol] + p67-phox protein [cytosol] + gp91/p22-phox protein complex [compartment v] + Rho family small GTP-binding protein Rac1/gtp complex [cytosol] + p47-phox protein (3 phosphorylated) [cytosol] => gp91/p22/p40/p47 (3 phosphorylated)/p67PHOX/Rac1/GTP complex [compartment v]
   Genes: 4689 and 653361 and 4688 and 5879 and 1536 and 1535

15. GSK3B transport
   glycogen synthase kinase 3 beta (phosphorylated) [cytosol] => glycogen synthase kinase 3 beta (phosphorylated) [compartment n]
   Genes: 2932

16. GSK3B transport 2
   glycogen synthase kinase 3 beta [compartment n] => glycogen synthase kinase 3 beta [cytosol]
   Genes: 2932

17. proton transport, lysosome
   H+ [cytosol] <=> H+ [compartment l]

18. proton transport, nuclear
   H+ [cytosol] <=> H+ [compartment n]

19. IkBa transport
   I-kappa-B-alpha (protein) [cytosol] => I-kappa-B-alpha (protein) [compartment n]
   Genes: 4792

20. IkBb transport
   I-kappa-B-beta (2 phosphorylated) [cytosol] => I-kappa-B-beta (2 phosphorylated) [compartment n]
   Genes: 4793

21. IL-1a transport
   interleukin 1 alpha [cytosol] => interleukin 1 alpha [extracellular space]
   Genes: 3552

22. IL-1b transport
   interleukin 1 beta [cytosol] => interleukin 1 beta [extracellular space]
   Genes: 3553

23. IL1 ligand placeholder
   interleukin 1 receptor, type 1 ligand (generic) [extracellular space] <=> Placeholder for TLR1,2,4-11/IL-1 [cytosol]

24. IL-1R1 ligand binding
   interleukin 1 receptor, type 1 [cytosol] + interleukin 1 receptor, type 1 ligand (generic) [extracellular space] => interleukin 1 receptor type 1/ligand complex [cytosol]
   Genes: 3554

25. importin alpha 3 transport
   importin alpha 3 [compartment n] => importin alpha 3 [cytosol]
   Genes: 3840

26. IRF3 (dimer) transport
   interferon regulatory factor 3 (2 phosphorylated, dimer) [cytosol] => interferon regulatory factor 3 (2 phosphorylated, dimer) [compartment n]
   Genes: 3661

27. IRF7 (dimer) transport
   interferon regulatory factor 7 (2 phosphorylated) [cytosol] => interferon regulatory factor 7 (2 phosphorylated) [compartment n]
   Genes: 3665

28. MAP2K3 transport
   mitogen-activated protein kinase kinase 3 (2 phosphorylated) [cytosol] => mitogen-activated protein kinase kinase 3 (2 phosphorylated) [compartment n]
   Genes: 5606

29. MAP2K3 transport 2
   mitogen-activated protein kinase kinase 3 [compartment n] => mitogen-activated protein kinase kinase 3 [cytosol]
   Genes: 5606

30. MAP2K6 transport
   mitogen-activated protein kinase kinase 6 (phosphorylated) [cytosol] => mitogen-activated protein kinase kinase 6 (phosphorylated) [compartment n]
   Genes: 5608

31. MAP2K6 transport 2
   mitogen-activated protein kinase kinase 6 [compartment n] => mitogen-activated protein kinase kinase 6 [cytosol]
   Genes: 5608

32. MAPK11/MAPKAPK2 transport
   MAPK11/MAPKAPK2 complex [compartment n] => mitogen-activated protein kinase 11 (2 phosphorylated) [cytosol] + mitogen-activated protein kinase activated protein kinase 2 (2 phosphorylated) [cytosol]
   Genes: 5600 and 9261

33. MAPK11 transport 2
   mitogen-activated protein kinase 11 [cytosol] => mitogen-activated protein kinase 11 [compartment n]
   Genes: 5600

34. MAP2K4-mediated MAPK11 phosphorylation
   mitogen-activated protein kinase 11 [compartment n] + mitogen-activated protein kinase kinase 4 (2 phosphorylated) [cytosol] => mitogen-activated protein kinase 11 (2 phosphorylated) [compartment n] + mitogen-activated protein kinase kinase 4 [cytosol]
   Genes: 6416 and 5600

35. MAPK14/MAPKAPK2 transport
   MAPK14/MAPKAPK2 complex [compartment n] => mitogen-activated protein kinase activated protein kinase 2 (2 phosphorylated) [cytosol] + mitogen-activated protein kinase 14 (2 phosphorylated) [cytosol]
   Genes: 1432 and 9261

36. MAPK14 transport 2
   mitogen-activated protein kinase 14 [cytosol] => mitogen-activated protein kinase 14 [compartment n]
   Genes: 1432

37. MAP2K4-mediated MAPK14 phosphorylation
   mitogen-activated protein kinase 14 [compartment n] + mitogen-activated protein kinase kinase 4 (2 phosphorylated) [cytosol] => mitogen-activated protein kinase 14 (2 phosphorylated) [compartment n] + mitogen-activated protein kinase kinase 4 [cytosol]
   Genes: 6416 and 1432

38. MAP3K7-mediated MAP2K-independent MAPK14 phosphorylation
   mitogen-activated protein kinase 14 [compartment n] + 2 MAP3K7/IP23/1/TRAF6 (dimer)/Ubc13/Uev1A complex (3 phosphorylated, 3 ubiquitinated) [cytosol] => mitogen-activated protein kinase 14 (2 phosphorylated) [compartment n] + 2 MAP3K7/IP23/1/TRAF6 (dimer)/Ubc13/Uev1A complex (2 phosphorylated, 3 ubiquitinated) [cytosol]
   Genes: 23118 and 257397 and 10454 and 6885 and 7189 and 7334 and 7335 and (7314 or 7316 or 7311 or 6233) and 1432

39. MAPK3/1 transport
   mitogen-activated protein kinase 3/1 (2 phosphorylated, dimer) [cytosol] => mitogen-activated protein kinase 3/1 (2 phosphorylated, dimer) [compartment n]
   Genes: 5594 and 5595

40. MAPK3/1 transport 2
   mitogen-activated protein kinase 3/1 (dimer) [compartment n] => 2 mitogen-activated protein kinase 3/1 [cytosol]
   Genes: 5594 and 5595

41. MAPK8 (JNK) transport
   mitogen-activated protein kinase 8 (2 phosphorylated) [cytosol] => mitogen-activated protein kinase 8 (2 phosphorylated) [compartment n]
   Genes: 5599

42. MAPK8 transport 2
   mitogen-activated protein kinase 8 [compartment n] => mitogen-activated protein kinase 8 [cytosol]
   Genes: 5599

43. MAPKAPK2 transport 2
   mitogen-activated protein kinase activated protein kinase 2 [cytosol] => mitogen-activated protein kinase activated protein kinase 2 [compartment n]
   Genes: 9261

44. MRDP transport
   muramyl dipeptide [extracellular space] <=> muramyl dipeptide [cytosol]

45. MSK1-5P transport
   mitogen- and stress-activated protein kinase 1 (5 phosphorylated) [compartment n] <=> mitogen- and stress-activated protein kinase 1 (5 phosphorylated) [cytosol]
   Genes: 9252

46. MSK1 transport
   mitogen- and stress-activated protein kinase 1 [cytosol] <=> mitogen- and stress-activated protein kinase 1 [compartment n]
   Genes: 9252

47. TLR9-mediated MyD88-IRF7-TRAF6 (dimer) binding
   interferon regulatory factor 7 [cytosol] + tumor necrosis factor receptor associated factor 6 (dimer) [cytosol] + Myeloid differentiation primary response 88 (dimer) [cytosol] + Toll-like receptor 9 (dimer) ligand complex [compartment v] => Toll-like receptor 9 ligand (generic) [cytosol] + MyD88 (dimer)/TRAF6 (dimer)/IRF7 complex [cytosol] + 2 Toll-like receptor 9 [compartment r]
   Genes: 3665 and 4615 and 7189 and 54106

48. TLR9 transport
   Toll-like receptor 9 [compartment r] => Toll-like receptor 9 [compartment v]
   Genes: 54106

49. TLR9-SIGIRR binding
   single immunoglobulin IL-1R-related molecule [cytosol] + Toll-like receptor 9 [compartment v] => TLR9/SIGIRR complex [cytosol]
   Genes: 54106 and 59307

50. NADPH transporter, cytoplasm
   NADPH [cytosol] <=> NADPH [extracellular space]

51. NFkB(p50) (dimer)/Bcl3 transport
   NF-kappa-B (p50 dimer)/Bcl-3 complex (2 phosphorylated) [cytosol] => NF-kappa-B (p50 dimer)/Bcl-3 complex (2 phosphorylated) [compartment n]
   Genes: 602 and 4790

52. NF-kB(p50)/importin alpha 3 transport
   NF-kB(p50)-importin alpha 3 complex [cytosol] => NF-kB(p50)-importin alpha 3 complex [compartment n]
   Genes: 3840 and 4790

53. NF-kB (p50) transport
   NF-kappa-B (p50) [compartment n] => NF-kappa-B (p50) [cytosol]
   Genes: 4790

54. NFkB (p50/p65)/IkBa transport
   NF-kappa-B (p50/p65)/I-kappa-B-alpha complex (2 phosphorylated) [cytosol] => NF-kappa-B (p50/p65)/I-kappa-B-alpha complex (2 phosphorylated) [compartment n]
   Genes: 4790 and 5970 and 4792

55. NFkB (p50/p65)/IkBa transport 2
   NF-kappa-B (p50/p65)/i-kappa-B-alpha complex (2 phosphorylated, 2 ubiquitinated) [compartment n] => NF-kappa-B (p50/p65)/i-kappa-B-alpha complex (2 phosphorylated, 2 ubiquitinated) [cytosol]
   Genes: 4790 and 4792 and 5970 and (7314 or 7316 or 7311 or 6233)

56. NFkB (p50/p65)/IkBa transport 3
   NF-kappa-B (p50/p65)/I-kappa-B-alpha complex (5 phosphorylated) [compartment n] => NF-kappa-B (p50/p65)/I-kappa-B-alpha complex (5 phosphorylated) [cytosol]
   Genes: 4790 and 5970 and 4792

57. NFkB (p50/p65)/IkBa transport 4
   NF-kappa-B (p50/p65)/I-kappa-B-alpha complex (5 phosphorylated, 2 acetylated) [compartment n] => NF-kappa-B (p50/p65)/I-kappa-B-alpha complex (5 phosphorylated, 2 acetylated) [cytosol]
   Genes: 4790 and 5970 and 4792

58. NFkB (p50/p65)/IkBa transport 5
   NF-kappa-B (p50/p65)/I-kappa-B-alpha complex (5 phosphorylated, 5 acetylated) [compartment n] => NF-kappa-B (p50/p65)/I-kappa-B-alpha complex (5 phosphorylated, 5 acetylated) [cytosol]
   Genes: 4790 and 5970 and 4792

59. NFkB (p50/p65)/IkBb transport
   NF-kappa-B (p50/p65)/I-kappa-B-beta complex (7 phosphorylated) [compartment n] => NF-kappa-B (p50/p65)/I-kappa-B-beta complex (7 phosphorylated) [cytosol]
   Genes: 4790 and 5970 and 4793

60. NF-kB (p50/p65) (5 phosphorylated) transport
   NF-kappa-B (p50/p65) complex (5 phosphorylated) [cytosol] => NF-kappa-B (p50/p65) complex (5 phosphorylated) [compartment n]
   Genes: 4790 and 5970

61. NOD2-muramyl dipeptide binding
   muramyl dipeptide [extracellular space] + nucleotide-binding oligomerization domain protein 2 [cytosol] => nucleotide-binding oligomerization domain protein 2 (activated) [cytosol]
   Genes: 64127

62. phosphatidylinositol 3,4,5-trisphosphate transport, cytoplasm
   phosphatidylinositol-3,4,5-trisphosphate (Homo sapiens) [cytosol] <=> phosphatidylinositol-3,4,5-trisphosphate (Homo sapiens) [extracellular space]

63. phosphatidylinositol 4-phosphate cytoplasmic transport (diffusion)
   1-Phosphatidyl-1D-myo-inositol 4-phosphate (Homo sapiens) [cytosol] <=> 1-Phosphatidyl-1D-myo-inositol 4-phosphate (Homo sapiens) [extracellular space]

64. phosphatidylinositol cytoplasmic transport (diffusion)
   phosphatidylinositol (homo sapiens) [cytosol] <=> phosphatidylinositol (homo sapiens) [extracellular space]

65. phosphatidate transport, cytoplasm
   phosphatidic acid (homo sapiens) [cytosol] <=> phosphatidic acid (homo sapiens) [extracellular space]

66. phosphatidylcholine (homo sapiens) transport
   Phosphatidylcholine (homo sapiens) [extracellular space] <=> Phosphatidylcholine (homo sapiens) [cytosol]

67. protein kinase A transport
   protein kinase A [compartment n] <=> protein kinase A [cytosol]
   Genes: (5566 or 5567 or 5568) and (5566 or 5567 or 5568) and (5573 or 5575 or 5576 or 5577) and (5573 or 5575 or 5576 or 5577)

68. protein kinase A (2 phosphorylated) transport
   protein kinase A (2 phosphorylated) [cytosol] <=> protein kinase A (2 phosphorylated) [compartment n]
   Genes: (5566 or 5567 or 5568) and (5566 or 5567 or 5568) and (5573 or 5575 or 5576 or 5577) and (5573 or 5575 or 5576 or 5577)

69. protein kinase C, zeta isoform transport
   protein kinase C (zeta isoform) (phosphorylated) [cytosol] => protein kinase C (zeta isoform) (phosphorylated) [compartment n]
   Genes: 5590

70. protein kinase C, zeta isoform transport 2
   protein kinase C (zeta isoform) [compartment n] => protein kinase C (zeta isoform) [cytosol]
   Genes: 5590

71. PKR dimerization
   4 Double stranded RNA [extracellular space] + 2 double stranded RNA-dependent protein kinase [cytosol] => double stranded RNA-dependent protein kinase (dimer) [cytosol]
   Genes: 5610

72. protein phosphatase 2A transport
   Protein Phosphatase 2A (A, B, C subunits) [cytosol] <=> Protein Phosphatase 2A (A, B, C subunits) [compartment n]
   Genes: (5515 or 5516) and (5518 or 5519) and (28227 or 55012 or 5520 or 5521 or 5522 or 5523 or 5525 or 5526 or 5527 or 5528 or 5529 or 55844 or 5524)

73. protein phosphatase (phosphorylated) 2A transport
   Protein phosphatase 2A (A, B, C subunits) inactive [cytosol] <=> Protein phosphatase 2A (A, B, C subunits) inactive [compartment n]
   Genes: (5515 or 5516) and (5518 or 5519) and (28227 or 55012 or 5520 or 5521 or 5522 or 5523 or 5524 or 5525 or 5526 or 5527 or 5528 or 5529 or 55844)

74. pre-IL1A transport
   pre interleukin 1 alpha [cytosol] <=> pre interleukin 1 alpha [extracellular space]
   Genes: 3552

75. sTLR2-ligand-sCD14 binding
   soluble CD14 [cytosol] + soluble TLR2 [cytosol] + Toll-like receptor 2 ligand (generic) [extracellular space] => soluble TLR2/ligand/soluble CD14 complex [cytosol]
   Genes: 7097 and 929

76. soluble TLR4/MD2-ligand binding
   Toll-like receptor 4 ligand (generic) [extracellular space] + MD-2/sTLR4 complex [cytosol] => soluble TLR4/ligand/MD-2 complex [cytosol]
   Genes: 7099 and 23643

77. TLR9-mediated TIR-MyD88 binding
   Toll/interleukin-1 receptor domain [cytosol] + Myeloid differentiation primary response 88 (dimer) [cytosol] + Toll-like receptor 9 (dimer) ligand complex [compartment v] => Toll-like receptor 9 ligand (generic) [cytosol] + TIR/MyD88(dimer) complex [cytosol] + 2 Toll-like receptor 9 [compartment r]
   Genes: 4615 and 54106

78. Toll-like receptor 1/10 ligand binding
   Toll-like receptor 1/10 ligand (generic) [extracellular space] + Toll-like receptor 1 [cytosol] + Toll-like receptor 10 [cytosol] => Toll-like receptor 1/10 ligand complex [cytosol]
   Genes: 7096 and 81793

79. Toll-like receptor 1/2 ligand binding
   Toll-like receptor 2 [cytosol] + Toll-like receptor 1/2 ligand (generic) [extracellular space] + Toll-like receptor 1 [cytosol] => Toll-like receptor 1/2 ligand complex [cytosol]
   Genes: 7096 and 7097

80. Toll like receptor 10 ligand binding
   Toll-like receptor 10 ligand (generic) [extracellular space] + 2 Toll-like receptor 10 [cytosol] => Toll-like receptor 10 (dimer) ligand complex [cytosol]
   Genes: 81793

81. Toll-like receptor 2/10 ligand binding
   Toll-like receptor 2/10 ligand (generic) [extracellular space] + Toll-like receptor 2 [cytosol] + Toll-like receptor 10 [cytosol] => Toll-like receptor 2/10 ligand complex [cytosol]
   Genes: 7097 and 81793

82. Toll-like receptor 2/6 ligand binding
   Toll-like receptor 2/6 ligand (generic) [extracellular space] + Toll-like receptor 2 [cytosol] + Toll-like receptor 6 [cytosol] => Toll-like receptor 2/6 ligand complex [cytosol]
   Genes: 7097 and 10333

83. TLR2-ligand-CD14 binding
   CD14 [cytosol] + Toll-like receptor 2 ligand (generic) [extracellular space] + 2 Toll-like receptor 2 [cytosol] => Toll-like receptor 2 (dimer) ligand/CD14 complex [cytosol]
   Genes: 7097 and 929

84. TLR3-mediated PI3K class 1A phosphorylation
   4 phosphoinositide 3-kinase, class 1A [cytosol] + Toll-like receptor 3 (dimer) ligand complex (4 phosphorylated) [compartment l] => Toll-like receptor 3 ligand (generic) [cytosol] + 4 phosphoinositide 3-kinase, class 1A (phosphorylated) [cytosol] + 2 Toll-like receptor 3 [compartment l]
   Genes: (5290 or 5291 or 5293) and (8503 or 5296 or 5295) and 7098

85. Toll like receptor 3 ligand binding
   Toll-like receptor 3 ligand (generic) [extracellular space] + 2 Toll-like receptor 3 [compartment l] => Toll-like receptor 3 (dimer) ligand complex [compartment l]
   Genes: 7098

86. TLR3-mediated TICAM1 activation
   toll-like receptor adaptor molecule 1 [cytosol] + Toll-like receptor 3 (dimer) ligand complex [compartment l] => Toll-like receptor 3 ligand (generic) [cytosol] + toll-like receptor adaptor molecule 1 (activated) [cytosol] + 2 Toll-like receptor 3 [compartment l]
   Genes: 148022 and 7098

87. TLR4/MD2-ligand-LBP binding
   CD14 [cytosol] + lipopolysaccharide binding protein [cytosol] + Toll-like receptor 4 ligand (generic) [extracellular space] + 2 Toll-like receptor 4/MD-2 complex [cytosol] => Toll-like receptor 4 (dimer) ligand/MD-2/CD14/LBP complex [cytosol]
   Genes: 7099 and 23643 and 929

88. Toll-like receptor 5 ligand binding
   2 Toll-like receptor 5 [cytosol] + Toll-like receptor 5 ligand (generic) [extracellular space] => Toll-like receptor 5 (dimer) ligand complex [cytosol]
   Genes: 7100

89. TLR9/L-TRIAD3A binding
   Toll-like receptor 9 (dimer) ligand complex [compartment v] + Triad3A protein [cytosol] => TLR9/L/TRIAD3A complex [cytosol]
   Genes: 54106 and 54476

90. TLR1/2 ligand placeholder
   Toll-like receptor 1/2 ligand (generic) [extracellular space] => Placeholder for TLR1,2,4-11/IL-1 [cytosol]

91. TLR10 ligand placeholder
   Toll-like receptor 10 ligand (generic) [extracellular space] => Placeholder for TLR1,2,4-11/IL-1 [cytosol]

92. TLR2/10 ligand placeholder
   Toll-like receptor 2/10 ligand (generic) [extracellular space] => Placeholder for TLR1,2,4-11/IL-1 [cytosol]

93. TLR2/6 ligand placeholder
   Toll-like receptor 2/6 ligand (generic) [extracellular space] => Placeholder for TLR1,2,4-11/IL-1 [cytosol]

94. TLR2 ligand placeholder
   Toll-like receptor 2 ligand (generic) [extracellular space] => Placeholder for TLR1,2,4-11/IL-1 [cytosol]

95. TLR4 ligand placeholder
   Toll-like receptor 4 ligand (generic) [extracellular space] => Placeholder for TLR1,2,4-11/IL-1 [cytosol]

96. TLR5 ligand placeholder
   Toll-like receptor 5 ligand (generic) [extracellular space] => Placeholder for TLR1,2,4-11/IL-1 [cytosol]

97. TLR7 ligand placeholder
   Toll-like receptor 7 ligand (generic) [extracellular space] => Placeholder for TLR1,2,4-11/IL-1 [cytosol]

98. TLR8 ligand placeholder
   Toll-like receptor 8 ligand (generic) [extracellular space] => Placeholder for TLR1,2,4-11/IL-1 [cytosol]

99. TLR9 ligand placeholder
   Toll-like receptor 9 ligand (generic) [extracellular space] => Placeholder for TLR1,2,4-11/IL-1 [cytosol]

100. TLR9 ligand (generic) transport
   Toll-like receptor 9 ligand (generic) [extracellular space] => Toll-like receptor 9 ligand (generic) [compartment v]

101. ubiquitin transport, cytoplasm
   Ubiquitin [extracellular space] <=> Ubiquitin [cytosol]
   Genes: 7314 or 7316 or 7311 or 6233

102. ubiquitin transport, nucleus
   Ubiquitin [cytosol] <=> Ubiquitin [compartment n]
   Genes: 7314 or 7316 or 7311 or 6233

103. adp_exch
   ADP [cytosol] <=> ADP [extracellular space]

104. atp_exch
   ATP [cytosol] <=> ATP [extracellular space]

105. gdp transport
   GDP [extracellular space] <=> GDP [cytosol]

106. gtp transport
   GTP [extracellular space] <=> GTP [cytosol]

107. diaminopimelic acid transporter, irreversible
   LL-2,6-Diaminoheptanedioate [extracellular space] => LL-2,6-Diaminoheptanedioate [cytosol]

108. diaminopimelic acid transporter 2, irreversible
   LL-2,6-Diaminoheptanedioate [cytosol] => LL-2,6-Diaminoheptanedioate [extracellular space]

109. diaminopimelic acid-mediated NOD1 activation
   LL-2,6-Diaminoheptanedioate [extracellular space] + nucleotide-binding oligomerization domain protein 1 [cytosol] => LL-2,6-Diaminoheptanedioate [cytosol] + nucleotide-binding oligomerization domain protein 1 (activated) [cytosol]
   Genes: 10392

110. Acetate exchange, diffusion
   Acetate [cytosol] => Acetate [extracellular space]

111. acetate transport in via proton symport
   Acetate [extracellular space] + H+ [extracellular space] => Acetate [cytosol] + H+ [cytosol]

112. Acetate transport, nucleus
   Acetate [cytosol] <=> Acetate [compartment n]

113. calcium (Ca+2) transport, endoplasmic
   Calcium [compartment r] <=> Calcium [cytosol]

114. calcium ion transport 2
   H2O [cytosol] + Calcium [cytosol] + sarco/endoplasmic reticulum Ca(2+)-ATPase (phosphorylated) [compartment r] => Phosphate [cytosol] + Calcium [compartment r] + sarco/endoplasmic reticulum Ca(2+)-ATPase [compartment r]
   Genes: 487 or 488 or 489

115. CaMK2-mediated SERCA phosphorylation
   Calmodulin/calmodulin-dependent kinase 2 (phosphorylated) [cytosol] + sarco/endoplasmic reticulum Ca(2+)-ATPase [compartment r] => Calmodulin/calmodulin-dependent kinase 2 complex [cytosol] + sarco/endoplasmic reticulum Ca(2+)-ATPase (phosphorylated) [compartment r]
   Genes: (487 or 488 or 489) and (801 or 805 or 808) and (815 or 816 or 817 or 818) and (815 or 816 or 817 or 818) and (815 or 816 or 817 or 818) and (815 or 816 or 817 or 818)

116. calcium ion transport
   Calcium [compartment r] + inositol 1,4,5-trisphosphate receptor (activated) [compartment r] => Calcium [cytosol] + 1D-myo-Inositol 1,4,5-trisphosphate [cytosol] + inositol 1,4,5-trisphosphate receptor [compartment r]
   Genes: 3708

117. inositol 1,4,5-trisphosphate-receptor binding
   1D-myo-Inositol 1,4,5-trisphosphate [cytosol] + inositol 1,4,5-trisphosphate receptor [compartment r] => inositol 1,4,5-trisphosphate receptor (activated) [compartment r]
   Genes: 3708

118. 1D-myo-Inositol 1,4,5-trisphosphate transport, cytoplasm
   1D-myo-Inositol 1,4,5-trisphosphate [cytosol] <=> 1D-myo-Inositol 1,4,5-trisphosphate [extracellular space]

119. TLR7-mediated MyD88-IRF7-TRAF6 (dimer) binding
   interferon regulatory factor 7 [cytosol] + tumor necrosis factor receptor associated factor 6 (dimer) [cytosol] + Myeloid differentiation primary response 88 (dimer) [cytosol] + Toll-like receptor 7 (dimer) ligand complex [compartment v] => Toll-like receptor 7 ligand (generic) [cytosol] + MyD88 (dimer)/TRAF6 (dimer)/IRF7 complex [cytosol] + 2 Toll-like receptor 7 [compartment v]
   Genes: 3665 and 4615 and 7189 and 51284

120. Toll-like receptor 7 ligand binding
   Toll-like receptor 7 ligand (generic) [extracellular space] + 2 Toll-like receptor 7 [compartment v] => Toll-like receptor 7 (dimer) ligand complex [compartment v]
   Genes: 51284

121. TLR7-mediated TIR-MyD88 binding
   Toll/interleukin-1 receptor domain [cytosol] + Myeloid differentiation primary response 88 (dimer) [cytosol] + Toll-like receptor 7 (dimer) ligand complex [compartment v] => Toll-like receptor 7 ligand (generic) [cytosol] + TIR/MyD88(dimer) complex [cytosol] + 2 Toll-like receptor 7 [compartment v]
   Genes: 4615 and 51284

122. TLR8-mediated MyD88-IRF7-TRAF6 (dimer) binding
   interferon regulatory factor 7 [cytosol] + tumor necrosis factor receptor associated factor 6 (dimer) [cytosol] + Myeloid differentiation primary response 88 (dimer) [cytosol] + Toll-like receptor 8 (dimer) ligand complex [compartment v] => Toll-like receptor 8 ligand (generic) [cytosol] + MyD88 (dimer)/TRAF6 (dimer)/IRF7 complex [cytosol] + 2 Toll-like receptor 8 [compartment v]
   Genes: 3665 and 4615 and 7189 and 51311

123. Toll-like receptor 8 ligand binding
   Toll-like receptor 8 ligand (generic) [extracellular space] + 2 Toll-like receptor 8 [compartment v] => Toll-like receptor 8 (dimer) ligand complex [compartment v]
   Genes: 51311

124. TLR8-mediated TIR-MyD88 binding
   Toll/interleukin-1 receptor domain [cytosol] + Myeloid differentiation primary response 88 (dimer) [cytosol] + Toll-like receptor 8 (dimer) ligand complex [compartment v] => Toll-like receptor 8 ligand (generic) [cytosol] + TIR/MyD88(dimer) complex [cytosol] + 2 Toll-like receptor 8 [compartment v]
   Genes: 4615 and 51311

Subsystem: Transport